Path2Models BMID000000141222: Toluene degradation
Organism: Geobacillus sp. (strain Y412MC61)
1 reaction and 10 genes.
The model assigns no subsystems; reactions are grouped by the KEGG pathway of their KEGG reaction, so a group may be only a fragment of its pathway. Arrows are two-way because the pipeline did not curate directions.

reaction | equation | compartment | EC | gene rule | PMID
MNXR16220_i: R05599 | H2O + (E)-2-benzylidenesuccinyl-CoA(5-) <=> 2-carboxymethyl-3-hydroxyphenylpropionyl-CoA | intracellular | 4.2.1.- | MetaCyc_GI3L_789_MONOMER or MetaCyc_GI3L_881_MONOMER or MetaCyc_GI3L_1972_MONOMER or MetaCyc_GI3L_2374_MONOMER or MetaCyc_GI3L_2538_MONOMER or MetaCyc_GI3L_2614_MONOMER or MetaCyc_GI3L_2856_MONOMER or MetaCyc_GI3L_2935_MONOMER or MetaCyc_GI3L_2969_MONOMER or MetaCyc_GI3L_2970_MONOMER | -